SRR9220546.asm1 (Gibbons-Lab/2021_microbiome_course_data): Citric Acid Cycle
Organism: an organism or community that the file does not name
8 reactions and 9 genes.
The model file names no subsystems; reactions are grouped by the subsystem or pathway that their identifiers have in BiGG, VMH, KEGG or MetaCyc, so a group may be only a fragment of its pathway.

reaction | equation | compartment | EC | gene rule | PMID
2-Oxogluterate dehydrogenase | 2-Oxoglutarate + CoA + NAD+ => CO2 + NADH + Succinyl-CoA | cytosol | 1.2.1.52, 1.2.4.2, 1.8.1.4, 2.3.1.61 | k141_84_53 or k141_84_54 or (k141_136_59 and k141_84_53) or (k141_84_53 and k141_84_54) | -
Citrate lyase | Citrate => Acetate + Oxaloacetate | cytosol | 4.1.3.6 | (k141_62_28 and k141_62_29) or (k141_62_28 and k141_62_29 and k141_62_30) | -
Malate dehydrogenase | L-Malate + NAD+ <=> H+ + NADH + Oxaloacetate | cytosol | 1.1.1.299, 1.1.1.37 | k141_194_24 | -
FRD | FADH2 + Fumarate => FAD + Succinate | cytosol | 1.3.5.1 | k141_114_16 | -
Fumarate reductase | Fumarate + Menaquinol 8 => Menaquinone 8 + Succinate | cytosol | - | k141_114_16 | -
Fumarate reductase | 2-Demethylmenaquinol 8 + Fumarate => 2-Demethylmenaquinone 8 + Succinate | cytosol | 1.3.99.1 | k141_114_16 | -
2 oxoglutarate decarboxylase | 2-Oxoglutarate + H+ => CO2 + Succinic semialdehyde | cytosol | 4.1.1.71 | k141_8_9 | -
Succinate dehydrogenase | FADH2 + Fumarate => FAD + Succinate | cytosol | 1.3.5.1 | k141_114_16 | -

Genes: k141_84_53, k141_84_54, k141_136_59, k141_62_28, k141_62_29, k141_62_30, k141_114_16, k141_194_24, k141_8_9